One subsystem of 1318743.3 (emmamglass/ProbioticsAndWomensHealth), a genome-scale metabolic model of Bartonella ancashensis: 53 reactions and 47 genes.
The model file names no subsystems; reactions are grouped by the subsystem or pathway that their identifiers have in BiGG, VMH, KEGG or MetaCyc, so a group may be only a fragment of its pathway.
Gene identifiers with a prefix, such as lep:Lepto7376_4199, appear to be sequence matches in KEGG and can belong to other species.

- ATP -> PPi + H+ + cAMP in the cytosol. Adenylate Cyclase, Nucleus (EC 4.6.1.1), encoded by lep:Lepto7376_4199 or oxy:HCG48_15465 or len:LEP3755_10520 or arp:NIES39_E02730 or oni:Osc7112_0678 or rga:RGR602_CH00817 or rhl:LPU83_pLPU83d0820.
- H2O + cAMP -> AMP + H+ in the cytosol. Adenosine 3',5'-Phosphate 5'-Nucleotidohydrolase, Nucleus (EC 3.1.4.17, 3.1.4.53), encoded by eav:EH197_11135.
- GTP -> cGMP + PPi + H+ in the cytosol. Guanylate Cyclase, Nucleus (EC 4.6.1.1, 4.6.1.2), encoded by lep:Lepto7376_4199 or oxy:HCG48_15465 or len:LEP3755_10520 or arp:NIES39_E02730 or oni:Osc7112_0678 or rga:RGR602_CH00817 or rhl:LPU83_pLPU83d0820.
- APS + PPi -> Sulfate + ATP in the cytosol. Sulfate Adenylyltransferase (EC 2.7.7.4), encoded by pmob:HG718_01310 or cdq:BOQ54_18705 or lug:FPZ22_04235 or brk:CWS35_01960 or aeh:Mlg_1260.
- ATP + APS <-> 3-phosphoadenylylsulfate + ADP + H+ in the cytosol. Adenylylsulfate Kinase (EC 2.7.1.25), encoded by pmob:HG718_01310 or cdq:BOQ54_18705 or lug:FPZ22_04235 or brk:CWS35_01960.
- ATP + APS -> AppppA + Sulfate + H+ in the cytosol. APS:ATP adenylyltransferase (EC 2.7.7.53), encoded by mmal:CKJ54_13250.
- H2O + AppppA <-> ATP + AMP + H+ in the cytosol. P1,P4-Bis(5'-Adenosyl)-Tetraphosphate Adenylohydrolase (EC 3.6.1.17, 3.6.1.61), encoded by spiu:SPICUR_01430.
- ATP + ADP -> Phosphate + H+ + AppppA in the cytosol. ADP:ATP adenylyltransferase (EC 2.7.7.53), encoded by mmal:CKJ54_13250.
- GDP + trdrd <-> dGDP + H2O + trdox in the cytosol. 2'-Deoxyguanosine 5'-diphosphate:oxidized-thioredoxin (EC 1.17.4.1), encoded by jpo:G7058_09485 or banc:PU02_1295 or banc:PU02_1294 or rde:RD1_4061.
- ATP + dGDP <-> ADP + dGTP in the cytosol. Dgdp Phosphotransferase (EC 2.7.4.6), encoded by banc:PU02_1146.
- dGTP + H2O -> dGMP + PPi + 2 H+ in the cytosol. 2'-Deoxyguanosine 5'-triphosphate diphosphohydrolase (EC 3.6.1.-, 3.6.1.19), encoded by banc:PU02_0501.
- ATP + H+ + dGMP <-> ADP + dGDP in the cytosol. Dgmp Phosphotransferase (EC 2.7.4.12, 2.7.4.8), encoded by banc:PU02_1157.
- H2O + dGTP <-> Deoxyguanosine + Triphosphate + H+ in the cytosol. dGTP triphosphohydrolase (EC 3.1.5.1), encoded by banc:PU02_0909.
- ADP + trdrd <-> dADP + H2O + trdox in the cytosol. 2'-Deoxyadenosine 5'-diphosphate:oxidized-thioredoxin (EC 1.17.4.1), encoded by jpo:G7058_09485 or banc:PU02_1295 or banc:PU02_1294 or rde:RD1_4061.
- ATP + dADP <-> dATP + ADP in the cytosol. Dadp Phosphotransferase (EC 2.7.4.6), encoded by banc:PU02_1146.
- dAMP + ATP + H+ <-> ADP + dADP in the cytosol. Atp:Damp Phosphotransferase (EC 2.7.4.11, 2.7.4.3), encoded by banc:PU02_0881.
- H2O + GTP -> GMP + PPi + 2 H+ in the cytosol. GTP diphosphohydrolase (diphosphate-forming) (EC 3.6.1.19, 3.6.1.8), encoded by banc:PU02_0501.
- ATP + H+ + GMP <-> ADP + GDP in the cytosol. Guanylate Kinase (EC 2.7.4.8), encoded by banc:PU02_1157.
- IDP + ATP <-> ADP + ITP in the cytosol. ATP:IDP phosphotransferase (EC 2.7.4.6), encoded by banc:PU02_1146.
- ITP + H2O -> PPi + 2 H+ + IMP in the cytosol. Inosine 5'-triphosphate pyrophosphohydrolase (EC 3.6.1.-, 3.6.1.19, 3.6.1.8), encoded by banc:PU02_0501.
- H2O + NAD + IMP <-> XMP + NADH + H+ in the cytosol. IMP dehydrogenase (EC 1.1.1.205), encoded by banc:PU02_1310 or tsv:DSM104635_02364.
- ATP + NH3 + XMP -> PPi + AMP + 3 H+ + GMP in the cytosol. Gmp Synthetase (EC 6.3.4.1, 6.3.5.2), encoded by banc:PU02_1307.
- H2O + ATP + L-Glutamine + XMP -> PPi + AMP + L-Glutamate + 3 H+ + GMP in the cytosol. GMP synthase (EC 6.3.5.2), encoded by banc:PU02_1307.
- L-Aspartate + GTP + IMP -> Phosphate + GDP + 2 H+ + Adenylosuccinate in the cytosol. ADENYLOSUCCINATE-SYNTHASE-RXN (EC 6.3.4.4), encoded by banc:PU02_0026.
- Adenylosuccinate <-> AMP + Fumarate in the cytosol. 6-N-(1,2-dicarboxyethyl)AMP AMP-lyase (EC 4.3.2.2), encoded by banc:PU02_0930.
- SAICAR <-> AICAR + Fumarate in the cytosol. 6-N-(1,2-Dicarboxyethyl)Amp Amp-Lyase (EC 4.3.2.2), encoded by banc:PU02_0930.
- 10-Formyltetrahydrofolate + AICAR <-> FAICAR + Tetrahydrofolate in the cytosol. 10-Formyltetrahydrofolate:5'-phosphoribosyl-5-amino-4- (EC 2.1.2.3), encoded by banc:PU02_0384.
- 10-Formyltetrahydrofolate + GAR <-> H+ + Tetrahydrofolate + N-Formyl-GAR in the cytosol. Phosphoribosylglycinamide Formyltransferase (EC 2.1.2.2), encoded by banc:PU02_1021.
- N-Formyl-GAR + H2O + ATP + L-Glutamine -> 5'-Phosphoribosylformylglycinamidine + ADP + Phosphate + L-Glutamate + H+ in the cytosol. Phosphoribosylformylglycinamidine Synthase (EC 6.3.5.3), encoded by tnr:Thena_1233 or taci:TDSAC_1210 or hco:LOKO_01542.
- ATP + 5'-Phosphoribosylformylglycinamidine <-> AIR + ADP + Phosphate + H+ in the cytosol. Phosphoribosylformylglycinamidine Cyclo-Ligase (EC 6.3.3.1), encoded by banc:PU02_1020.
- ATP + H2CO3 + AIR -> 5-phosphoribosyl-5-carboxyaminoimidazole + ADP + Phosphate + 2 H+ in the cytosol. 5-Amino-1-(5-Phospho-D-Ribosyl)Imidazole:Carbon-Dioxide Ligase (Adp-Forming) (EC 6.3.4.18), encoded by banc:PU02_0268.
- FAICAR -> IMP + H2O in the cytosol. IMP 1,2-hydrolase (decyclizing) (EC 2.1.2.3, 3.5.4.10), encoded by banc:PU02_0384.
- ->. ATP:ADP phosphatransferase, encoded by banc:PU02_1146. Closed in the default model.
- ATP + GDP <-> ADP + GTP in the cytosol. Gdp Phosphotransferase (EC 2.7.4.6), encoded by banc:PU02_1146.
- dIDP + ATP <-> dITP + ADP in the cytosol. Atp:Didp Phosphotransferase (EC 2.7.4.6), encoded by banc:PU02_1146.
- dITP + H2O -> dIMP + PPi + 2 H+ in the cytosol. 2'-Deoxyinosine-5'-triphosphate pyrophosphohydrolase (EC 3.6.1.-, 3.6.1.19), encoded by banc:PU02_0501.
- H2O + ATP -> ADP + Phosphate + H+ in the cytosol. 3.6.4.9-RXN (EC 3.6.1.15, 3.6.1.3, 3.6.1.5), encoded by saci:Sinac_7086 or opr:Ocepr_0567.
- 5'-Phosphoribosyl-4-carboxy-5-aminoimidazole + ATP + L-Aspartate -> ADP + Phosphate + 2 H+ + SAICAR in the cytosol. Phosphoribosylaminoimidazole-Succinocarboxamide Synthetase (EC 6.3.2.6), encoded by banc:PU02_0928.
- Guanine + H2O + H+ -> XAN + NH3 in the cytosol. Guanine Deaminase (EC 3.5.4.3), encoded by rru:Rru_A0650.
- XppppX + H2O -> H+ + XMP + XTP in the cytosol. P1,P4-Bis(5'-nucleosyl)-tetraphosphate nucleotidohydrolase (EC 3.6.1.17), encoded by spiu:SPICUR_01430.
- XTP + H2O -> PPi + 2 H+ + XMP in the cytosol. XTP pyrophosphohydrolase (EC 3.6.1.-, 3.6.1.19, 3.6.1.66), encoded by banc:PU02_0501.
- GppppG + H2O -> GTP + H+ + GMP in the cytosol. Bis(5'-Nucleosyl)-Tetraphosphatase (Asymmetrical) (EC 3.6.1.17), encoded by spiu:SPICUR_01430.
- ATP + GTP <-> Guanosine 5'-triphosphate,3'-diphosphate + AMP + 2 H+ in the cytosol. Gtp Diphosphokinase (EC 2.7.6.5), encoded by banc:PU02_1190.
- H2O + Guanosine 5'-triphosphate,3'-diphosphate -> Phosphate + H+ + Guanosine 3',5'-bis(diphosphate) in the cytosol. Guanosine-5'-Triphosphate,3'-Diphosphate Pyrophosphatase (EC 3.6.1.11, 3.6.1.40), encoded by tid:Thein_0147 or tav:G4V39_10830.
- Guanosine 3',5'-bis(diphosphate) + H2O -> PPi + GDP in the cytosol. Guanosine-3',5'-bis(diphosphate) 3'-pyrophosphohydrolase (EC 3.1.7.2), encoded by banc:PU02_1190.
- 5'-Phosphoribosyl-4-carboxy-5-aminoimidazole -> H+ + 5-phosphoribosyl-5-carboxyaminoimidazole in the cytosol. 5-carboxyamino-1-(5-phospho-D-ribosyl)imidazole carboxymutase (EC 5.4.99.18), encoded by banc:PU02_0267.
- H2O + L-Glutamine + PRPP -> PPi + L-Glutamate + H+ + 5-Phosphoribosylamine in the cytosol. Glutamine Ribosylpyrophosphate 5-Phosphate Amidotransferase (EC 2.4.2.14), encoded by banc:PU02_1173.
- 5-Phosphoribosylamine + ATP + Glycine -> GAR + ADP + Phosphate + H+ in the cytosol. Phosphoribosylglycinamide Synthetase (EC 6.3.4.13), encoded by banc:PU02_1254.
- Adenine + PRPP -> PPi + AMP + H+ in the cytosol. ADENPRIBOSYLTRAN-RXN (EC 2.4.2.7, 2.4.2.8), encoded by syf:Synpcc7942_2454.
- PRPP + Guanine -> PPi + H+ + GMP in the cytosol. Diphosphate 5-Phospho-Alpha-D-Ribosyltransferase (EC 2.4.2.22, 2.4.2.7, 2.4.2.8), encoded by syf:Synpcc7942_2454.
- 5-Amino-4-imidazolecarboxyamide + PRPP -> AICAR + PPi + H+ in the cytosol. 1-(5'-Phosphoribosyl)-5-Amino-4-Imidazolecarboxamide:Pyrophosphate Phosphoribosyltransferase (EC 2.4.2.7), encoded by syf:Synpcc7942_2454.
- ATP + AMP + H+ <-> 2 ADP in the cytosol. Adenylokinase (EC 2.7.4.3), encoded by banc:PU02_0881.
- Deoxyadenosine + ATP <-> ADP + H+ + dAMP in the cytosol. ATP:deoxyadenosine 5'-phosphotransferase (EC 2.7.1.76), no gene assigned.

Genes: lep:Lepto7376_4199, oxy:HCG48_15465, len:LEP3755_10520, arp:NIES39_E02730, oni:Osc7112_0678, rga:RGR602_CH00817, rhl:LPU83_pLPU83d0820, pmob:HG718_01310, cdq:BOQ54_18705, lug:FPZ22_04235, brk:CWS35_01960, aeh:Mlg_1260, mmal:CKJ54_13250, banc:PU02_0930, jpo:G7058_09485, banc:PU02_1295, banc:PU02_1294, rde:RD1_4061, banc:PU02_0384, banc:PU02_1310, tsv:DSM104635_02364, eav:EH197_11135, banc:PU02_0026, banc:PU02_0501, tnr:Thena_1233, taci:TDSAC_1210, hco:LOKO_01542, banc:PU02_1254, banc:PU02_1020, banc:PU02_1146, saci:Sinac_7086, opr:Ocepr_0567, banc:PU02_0909, banc:PU02_0928, banc:PU02_1307, banc:PU02_0268, rru:Rru_A0650, spiu:SPICUR_01430, banc:PU02_1157, banc:PU02_1190, banc:PU02_0267, tid:Thein_0147, tav:G4V39_10830, banc:PU02_1173, banc:PU02_1021, syf:Synpcc7942_2454, banc:PU02_0881

Subsystem: Purine metabolism